AGORA2 Salmonella enterica subsp enterica serovar Newport str Henan 3: Thiamine metabolism
Organism: Salmonella enterica subsp enterica serovar Newport str Henan 3
14 reactions and 21 genes.

1. 4-amino-5-hydroxymethyl-2-methylpyrimidine synthetase (AHMMPS)
   5-amino-1-(5-phospho-D-ribosyl)imidazole + H2O -> 4-Amino-5-hydroxymethyl-2-methylpyrimidine + glycolaldehyde + 0.5 O2 + phosphate  (cytosol)
   Genes: G208_RS46710

2. hydroxymethylpyrimidine kinase (ATP) (HMPK1), EC 2.7.1.49
   4-Amino-5-hydroxymethyl-2-methylpyrimidine + ATP -> 4-Amino-2-methyl-5-phosphomethylpyrimidine + ADP + H+  (cytosol)
   Genes: G208_RS44955

3. phosphomethylpyrimidine kinase (PMPK), EC 2.7.4.7
   4-Amino-2-methyl-5-phosphomethylpyrimidine + ATP -> 2-Methyl-4-amino-5-hydroxymethylpyrimidine diphosphate + ADP  (cytosol)
   Genes: 1275975.3.4337_18.peg

4. thiamine-phosphate diphosphorylase (TMPPP), EC 2.5.1.3
   2-Methyl-4-amino-5-hydroxymethylpyrimidine diphosphate + 4-Methyl-5-(2-phosphoethyl)-thiazole + H+ -> Diphosphate + Thiamin monophosphate  (cytosol)
   Genes: G208_RS46705

5. thiamine-phosphate kinase (TMPK), EC 2.7.4.16
   ATP + Thiamin monophosphate -> ADP + Thiamine diphosphate  (cytosol)
   Genes: WP_000742083.1 or G208_RS42490

6. Thiamine-phosphate diphosphorylase (TMPPP_1)
   2-Methyl-4-amino-5-hydroxymethylpyrimidine diphosphate + 4-Methyl-5-[2-(phosphonooxy)ethyl]-1,3-thiazole-2-carboxylate + 2 H+ <-> CO2 + Diphosphate + Thiamin monophosphate  (cytosol)
   Genes: 1275975.3.4696_5.peg

7. 4-amino-2-methyl-5-phosphomethylpyrimidine synthetase (AMPMS2)
   5-amino-1-(5-phospho-D-ribosyl)imidazole + H2O + NAD+ -> 4-Amino-2-methyl-5-phosphomethylpyrimidine + 2 Formate + 3 H+ + NADH  (cytosol)

8. 4-amino-2-methyl-5-phosphomethylpyrimidine synthetase (AMPMS3)
   5-amino-1-(5-phospho-D-ribosyl)imidazole + S-Adenosyl-L-methionine -> 4-Amino-2-methyl-5-phosphomethylpyrimidine + carbon monoxide + 5-Deoxyadenosine + Formate + 2 H+ + L-methionine  (cytosol)
   Genes: 1275975.3.4697_16.peg

9. tRNA uracil 4-sulfurtransferase (THII)
   Adenylyl-[ThiS protein] + S-sulfanylcysteine-[IscS protein] + NADPH <-> AMP + HS-[IscS protein] + NADP+ + Thiocarboxy-[ThiS protein]  (cytosol)
   Genes: 1275975.3.3822_21.peg

10. Thiazole synthase (DXYTST)
   1-deoxy-D-xylulose 5-phosphate + Iminoglycine + Thiocarboxy-[ThiS protein] <-> 2-[(2R,5Z)-2-Carboxy-4-methylthiazol-5(2H)-ylidene]ethyl phosphate + 2 H2O + H+ + [ThiS protein]  (cytosol)
   Genes: 1275975.3.4693.peg

11. thiazole phosphate synthesis (THZPSN)
   ATP + L-cysteine + 1-deoxy-D-xylulose 5-phosphate + L-tyrosine -> 4-Hydroxy-benzyl alcohol + 4-Methyl-5-(2-phosphoethyl)-thiazole + L-alanine + AMP + CO2 + H2O + H+ + Diphosphate  (cytosol)
   Genes: G208_RS46690 and (WP_001166841.1 or G208_RS46695) and G208_RS46700 and unknown gene and WP_000143859.1 and unknown gene

12. thiamine kinase (TMK), EC 2.7.1.89
   ATP + Thiamin -> ADP + H+ + Thiamin monophosphate  (cytosol)
   Genes: WP_001257323.1 or G208_RS29240

13. thiaminase (TMN), EC 3.5.99.2
   H2O + Thiamin -> 4-Amino-5-hydroxymethyl-2-methylpyrimidine + 4-Methyl-5-(2-hydroxyethyl)-thiazole + H+  (cytosol)
   Genes: WP_001237059.1 or G208_RS44275

14. hydroxyethylthiazole kinase (HETZK), EC 2.7.1.50
   4-Methyl-5-(2-hydroxyethyl)-thiazole + ATP -> 4-Methyl-5-(2-phosphoethyl)-thiazole + ADP + H+  (cytosol)
   Genes: WP_001182158.1 or G208_RS44950